soybeangeorge (diCenzo-Lab/011_2023_Soybean_FBA): L-arginine degradation V (arginine deiminase pathway)
Organism: an organism or community that the file does not name
3 reactions and 3 genes.
The model file names no subsystems; reactions are grouped by the subsystem or pathway that their identifiers have in BiGG, VMH, KEGG or MetaCyc, so a group may be only a fragment of its pathway.

1. Carbamoyl-phosphate:L-ornithine carbamoyltransferase
   L-ornithine + carbamoyl-phosphate <-> H+ + L-citrulline + phosphate  (mitochondrion)
   Genes: GN7V-42679 or GN7V-41225 or GN7V-66191

2. Carbamoyl-phosphate:L-ornithine carbamoyltransferase
   L-ornithine + carbamoyl-phosphate <-> H+ + phosphate + L-citrulline  (plastid)
   Genes: GN7V-42679 or GN7V-41225 or GN7V-66191

3. cyanase
   2 H+ + carbamate -> CO2 + ammonium  (cytosol)

Genes: GN7V-42679, GN7V-41225, GN7V-66191